Purine metabolism in an organism or community that the file does not name
Subsystem of rm_E_siliculosus (natJimenez/eukaryo_methods), a genome-scale metabolic model of an organism or community that the file does not name. It holds 44 reactions and 70 genes.
The model file names no subsystems; reactions are grouped by the subsystem or pathway that their identifiers have in BiGG, VMH, KEGG or MetaCyc, so a group may be only a fragment of its pathway.

1. nucleoside diphosphate kinase;ribonucleoside-diphosphate kinase, EC 2.7.4.6
   ATP + Nucleoside-Diphosphates → ADP + Nucleoside-Triphosphates  (system)
   Genes: CBJ28342.1 or CBJ48641.1 or CBJ49264.1 or CBN75928.1

2. guanosine-3',5'-bis(diphosphate) 3'-diphosphatase, EC 3.1.7.2
   ppGpp + H2O → GDP + diphosphate + H+  (system)
   Genes: CBJ31981.1 or CBN78357.1

3. adenosine kinase, EC 2.7.1.20
   adenosine + ATP → ADP + AMP + H+  (system)
   Genes: CBJ25536.1

4. GDP kinase, EC 2.7.4.6
   ATP + GDP → ADP + GTP  (system)
   Genes: CBJ28100.1 or CBJ28342.1 or CBJ29376.1 or CBJ48480.1 or CBJ48641.1 or CBJ49264.1 or CBN74091.1 or CBN75928.1

5. dAMP kinase, EC 2.7.4.13, 2.7.4.11
   ATP + dAMP → ADP + dADP  (system)
   Genes: CBJ31850.1

6. dADP kinase, EC 2.7.4.6
   ATP + dADP → ADP + dATP  (system)
   Genes: CBJ28342.1 or CBJ48641.1 or CBJ49264.1 or CBN75928.1

7. sulfate adenylyltransferase;ATP sulfurylase, EC 2.7.7.4
   ATP + H+ + sulfate ⇌ adenosine 5'-phosphosulfate + diphosphate  (system)
   Genes: CBJ26660.1 or CBJ27917.1 or CBJ32893.1 or CBJ32894.1 or CBJ48633.1 or CBN76113.1 or CBN77774.1

8. adenylyl-sulfate kinase;APS kinase;adenylylsulfate kinase, EC 2.7.1.25
   adenosine 5'-phosphosulfate + ATP → ADP + 3'-phosphoadenylyl-sulfate + H+  (system)
   Genes: CBJ26660.1 or CBJ32721.1

9. ADP phosphohydrolase;ADP phosphatase;ecto apyrase
   ADP + H2O → AMP + H+ + phosphate  (system)
   Genes: CBJ28662.1

10. urate hydroxylase, EC 1.7.3.3
   oxygen + urate + H2O → (S)-5-hydroxyisourate + hydrogen peroxide  (system)
   Genes: CBN76198.1

11. phosphoribosylaminoimidazole-succinocarboxamide synthase;phosphoribosylamidoimidazole-succinocarboxamide synthetase, EC 6.3.2.6
   ATP + L-aspartate + 5-amino-1-(5-phospho-D-ribosyl)imidazole-4-carboxylate → ADP + 5'-phosphoribosyl-4-(N-succinocarboxamide)-5-aminoimidazole + H+ + phosphate  (system)
   Genes: CBJ28207.1

12. 5'-phosphoribosyl-4-(N-succinocarboxamide)-5-aminoimidazole lyase;SAICAR lyase;adenylosuccinate lyase, EC 4.3.2.2
   5'-phosphoribosyl-4-(N-succinocarboxamide)-5-aminoimidazole ⇌ 5-amino-1-(5-phospho-D-ribosyl)imidazole-4-carboxamide + fumarate  (system)
   Genes: CBN78937.1

13. phosphoribosylaminoimidazolecarboxamide formyltransferase;aminoimidazole carboxamide ribonucleotide formyltransferase;AICAR transformylase, EC 2.1.2.3
   5-amino-1-(5-phospho-D-ribosyl)imidazole-4-carboxamide + FORMYL-THF-GLU-N ⇌ 5-formamido-1-(5-phospho-D-ribosyl)-imidazole-4-carboxamide + THF-GLU-N  (system)
   Genes: CBN80061.1

14. inosine monophosphate cyclohydrolase;IMP cyclohydrolase, EC 3.5.4.10
   IMP + H2O ⇌ 5-formamido-1-(5-phospho-D-ribosyl)-imidazole-4-carboxamide  (system)
   Genes: CBN80061.1

15. phosphoribosylglycinamide formyltransferase, EC 2.1.2.2
   N1-(5-phospho-beta-D-ribosyl)glycinamide + FORMYL-THF-GLU-N ⇌ N2-formyl-N1-(5-phospho-beta-D-ribosyl)glycinamide + H+ + THF-GLU-N  (system)
   Genes: CBN77941.1

16. phosphoribosylformylglycinamidine synthase;phosphoribosylformylglycinamidine synthetase;phosphoribosylformylglycinamide synthetase, EC 6.3.5.3
   N2-formyl-N1-(5-phospho-beta-D-ribosyl)glycinamide + ATP + L-glutamine + H2O → 2-(formamido)-N1-(5-phospho-beta-D-ribosyl)acetamidine + ADP + L-glutamate + H+ + phosphate  (system)
   Genes: CBN75951.1 or CBN75952.1

17. phosphoribosylaminoimidazole synthetase;phosphoribosylformylglycinamidine cyclo-ligase;phosphoribosylformylglycinamide cyclo-ligase, EC 6.3.3.1
   2-(formamido)-N1-(5-phospho-beta-D-ribosyl)acetamidine + ATP → 5-amino-1-(5-phospho-beta-D-ribosyl)imidazole + ADP + H+ + phosphate  (system)
   Genes: CBN77941.1

18. phosphoribosylaminoimidazole carboxylase, EC 4.1.1.21
   5-amino-1-(5-phospho-D-ribosyl)imidazole-4-carboxylate + 2 H+ ⇌ 5-amino-1-(5-phospho-beta-D-ribosyl)imidazole + CO2  (system)
   Genes: CBJ28653.1

19. amidophosphoribosyltransferase;phosphoribosylpyrophosphate amidotransferase, EC 2.4.2.14
   5-phospho-beta-D-ribosylamine + L-glutamate + diphosphate ⇌ L-glutamine + 5-phospho-alpha-D-ribose 1-diphosphate + H2O  (system)
   Genes: CBJ49031.1 or CBN76973.1

20. GMP synthase;xanthosine-5'-phosphate:L-glutamine amido-ligase (AMP-forming), EC 6.3.5.2
   ATP + L-glutamine + H2O + XMP → AMP + L-glutamate + GMP + diphosphate + 2 H+  (system)
   Genes: CBJ32701.1

21. 5'-GMP-nucleotidase;guanosine-5'-phosphate phosphohydrolase;GMP 5'-nucleotidase, EC 3.1.3.5
   GMP + H2O → guanosine + phosphate  (system)
   Genes: CBJ29965.1

22. guanosine deaminase;guanosine nucleosidase, EC 3.2.2.1
   guanosine + H2O → D-Ribofuranose + guanine  (system)
   Genes: CBN77221.1

23. guanine phosphoribosyltransferase, EC 2.4.2.8
   guanine + 5-phospho-alpha-D-ribose 1-diphosphate → GMP + diphosphate  (system)
   Genes: CBJ48470.1

24. guanylate kinase;GMP kinase, EC 2.7.4.8
   ATP + GMP ⇌ ADP + GDP  (system)
   Genes: CBN75825.1 or CBN78399.1

25. guanine deaminase, EC 3.5.4.3
   guanine + H+ + H2O → ammonium + xanthine  (system)
   Genes: CBN79851.1

26. adenine phosphoribosyltransferase, EC 2.4.2.7
   adenine + 5-phospho-alpha-D-ribose 1-diphosphate → AMP + diphosphate  (system)
   Genes: CBJ28276.1

27. hypoxanthine phosphoribosyltransferase, EC 2.4.2.8
   hypoxanthine + 5-phospho-alpha-D-ribose 1-diphosphate → IMP + diphosphate  (system)
   Genes: CBJ48470.1

28. adenylosuccinate synthase;adenylosuccinate synthetase, EC 6.3.4.4
   GTP + IMP + L-aspartate → adenylo-succinate + GDP + 2 H+ + phosphate  (system)
   Genes: CBJ32098.1

29. adenylosuccinate lyase, EC 4.3.2.2
   adenylo-succinate ⇌ AMP + fumarate  (system)
   Genes: CBN78937.1

30. inosine-5'-monophosphate dehydrogenase;inosine 5'-monophosphate dehydrogenase;IMP dehydrogenase, EC 1.1.1.205
   IMP + NAD+ + H2O ⇌ NADH + H+ + XMP  (system)
   Genes: CBJ32309.1 or CBN74980.1

31. XMP phosphohydrolase;XMP 5'-nucleotidase, EC 3.1.3.5
   H2O + XMP → phosphate + xanthosine  (system)
   Genes: CBJ29965.1

32. inosine-5'-phosphate phosphohydrolase;IMP 5'-nucleotidase;inosine-5'-phosphate nucleotidase;IMP phosphatase;inosine 5'-phosphate 5' nucleotidase, EC 3.1.3.99, 3.1.3.5
   IMP + H2O → inosine + phosphate  (system)
   Genes: CBJ29965.1

33. dGMP kinase;deoxyguanylate kinase, EC 2.7.4.13, 2.7.4.12
   ATP + dGMP ⇌ ADP + dGDP  (system)
   Genes: CBN75825.1 or CBN78399.1

34. dGDP kinase, EC 2.7.4.6
   ATP + dGDP → ADP + dGTP  (system)
   Genes: CBJ28100.1 or CBJ28342.1 or CBJ29376.1 or CBJ48480.1 or CBJ48641.1 or CBJ49264.1 or CBN74091.1 or CBN75928.1

35. ADP-ribose pyrophosphatase;ADP-ribose pyrophosphohydrolase;ADP-sugar pyrophosphatase, EC 3.6.1.53, 3.6.1.13
   ADP-D-ribose + H2O → AMP + CPD-15317 + 2 H+  (system)
   Genes: CBJ26608.1 or CBN74569.1 or CBN76757.1

36. GTPase;GTPase, ribosome-stimulated;GTP phosphatase;GTP phosphohydrolase;GTP triphosphatase, EC 3.6.5.1, 3.6.5.2, 3.6.5.3, 3.6.5.4, 3.6.5.5, 3.6.5.6, 3.6.1.15
   GTP + H2O → GDP + H+ + phosphate  (system)
   Genes: CBJ26290.1 or CBJ26585.1 or CBJ27994.1 or CBJ28239.1 or CBJ28440.1 or CBJ31500.1 or CBJ33047.1 or CBJ33718.1 or CBJ33832.1 or CBJ48981.1 or CBN73919.1 or CBN74483.1 or CBN75868.1 or CBN77141.1 or CBN77863.1 or CBN78489.1 or CBN79102.1

37. ATPase;ATP phosphatase;RadD ATPase;ATP triphosphatase, EC 3.6.1.15, 3.6.1.3
   ATP + H2O → ADP + H+ + phosphate  (system)
   Genes: CBJ27603.1 or CBN75206.1

38. ADP reductase, EC 1.17.4.1
   ADP + Red-Thioredoxin → dADP + Ox-Thioredoxin + H2O  (system)
   Genes: CBJ27053.1 or CBJ30029.1 or CBN80426.1

39. allantoicase, EC 3.5.3.4
   allantoate + H2O → (S)-ureidoglycolate + urea  (system)
   Genes: CBJ29193.1

40. urease, EC 3.5.1.5
   2 H+ + urea + H2O ⇌ 2 ammonium + CO2  (system)
   Genes: CBN76561.1

41. AMP kinase;adenylate kinase, EC 2.7.4.3
   AMP + ATP ⇌ 2 ADP  (system)
   Genes: CBJ28100.1 or CBJ29376.1 or CBJ31850.1 or CBJ48480.1 or CBN74091.1

42. GDP reductase, EC 1.17.4.1
   GDP + Red-Thioredoxin → dGDP + Ox-Thioredoxin + H2O  (system)
   Genes: CBJ27053.1 or CBJ30029.1 or CBN80426.1

43. phosphoribosylglycinamide ligase;phosphoribosylglycinamidine synthetase;phosphoribosylaminemdashglycine ligase, EC 6.3.4.13
   5-phospho-beta-D-ribosylamine + ATP + glycine → N1-(5-phospho-beta-D-ribosyl)glycinamide + ADP + H+ + phosphate  (system)
   Genes: CBN77941.1

44. AMP deaminase, EC 3.5.4.17, 3.5.4.6
   AMP + H+ + H2O → ammonium + IMP  (system)
   Genes: CBJ34012.1

Genes: CBJ49031.1, CBN76973.1, CBN80061.1, CBJ32098.1, CBJ32309.1, CBN74980.1, CBJ28342.1, CBJ48641.1, CBJ49264.1, CBN75928.1, CBJ28276.1, CBJ31981.1, CBN78357.1, CBJ25536.1, CBJ28100.1, CBJ29376.1, CBJ48480.1, CBN74091.1, CBJ31850.1, CBN76561.1, CBN77941.1, CBJ26660.1, CBJ27917.1, CBJ32893.1, CBJ32894.1, CBJ48633.1, CBN76113.1, CBN77774.1, CBJ28662.1, CBJ29965.1, CBN77221.1, CBJ48470.1, CBN76198.1, CBN78937.1, CBJ28207.1, CBN75825.1, CBN78399.1, CBJ26608.1, CBN74569.1, CBN76757.1, CBJ26290.1, CBJ26585.1, CBJ27994.1, CBJ28239.1, CBJ28440.1, CBJ31500.1, CBJ33047.1, CBJ33718.1, CBJ33832.1, CBJ48981.1, CBN73919.1, CBN74483.1, CBN75868.1, CBN77141.1, CBN77863.1, CBN78489.1, CBN79102.1, CBN75951.1, CBN75952.1, CBJ27603.1, CBN75206.1, CBJ28653.1, CBJ27053.1, CBJ30029.1, CBN80426.1, CBJ32701.1, CBJ29193.1, CBN79851.1, CBJ32721.1, CBJ34012.1